1280940.3 (emmamglass/Bacterial_Pathogens_GENRE_Database): Glycerophospholipid metabolism
Organism: Mycoplasmoides pneumoniae M2592
6 reactions and 5 genes.
The model file names no subsystems; reactions are grouped by the subsystem or pathway that their identifiers have in BiGG, VMH, KEGG or MetaCyc, so a group may be only a fragment of its pathway.
The model names genes by KEGG entries, such as mpm:MPNA5660. These are probably homologs, not this organism's own genes.

1. Glycerophosphodiester phosphodiesterase (Glycerophosphoethanolamine), EC 3.1.4.2, 3.1.4.46
   Glycerophosphoethanolamine + H2O -> Aminoethanol + H+ + Glycerol-3-phosphate  (cytosol)
   Genes: mpm:MPNA5660 or mpn:MPN420

2. RXN-6841, EC 1.1.5.3, 1.1.99.5
   FAD + Glycerol-3-phosphate <-> Glycerone-phosphate + FADH2  (cytosol)
   Genes: mpm:MPNA0510

3. CDPdiacylglycerol:sn-glycerol-3-phosphate 3-phosphatidyltransferase, EC 2.7.8.5
   Glycerol-3-phosphate + CDP-diacylglycerol <-> Phosphatidylglycerophosphate + CMP + H+  (cytosol)
   Genes: mpm:MPNA2530

4. Sn-Glycero-3-Phosphocholine Glycerophosphohydrolase, EC 3.1.4.2, 3.1.4.46
   Glycerophosphocholine + H2O -> Choline + H+ + Glycerol-3-phosphate  (cytosol)
   Genes: mpm:MPNA5660 or mpn:MPN420

5. CTP:phosphatidate cytidyltransferase, EC 2.7.7.41
   CTP + 1,2-diacyl-sn-glycerol 3-phosphate <-> CDP-diacylglycerol + PPi  (cytosol)
   Genes: mpm:MPNA6370

6. 2,3-bis-(O-phytanyl)-sn-glycerol 1-phosphate:acceptor oxidoreductase, EC 1.3.99.34
   A + (2S)-2,3-bis{[(3R,7R,11R)-3,7,11,15-tetramethylhexadecyl]oxy}propyl phosphate <-> 2,3-Bis-O-(geranylgeranyl)glycerol 1-phosphate + AH2  (cytosol)

Genes: mpm:MPNA0510, mpm:MPNA5660, mpn:MPN420, mpm:MPNA6370, mpm:MPNA2530